One subsystem of 1262751.0 (lanl/friendlyNets), a genome-scale metabolic model of Bacteroides sp. CAG:770: 3 reactions.
The model file names no subsystems; reactions are grouped by the subsystem or pathway that their identifiers have in BiGG, VMH, KEGG or MetaCyc, so a group may be only a fragment of its pathway.

1. RXN-9277, EC 1.14.13.-
   NADPH + O2 + H+ + 3-Octaprenyl-4-hydroxybenzoate → 3,4-dihydroxy-5-all-trans-octaprenylbenzoate + H2O + NADP  (cytosol)

2. 3-octaprenyl-4,5-dihydroxybenzoate methyltransferase, EC 2.1.1.114
   S-Adenosyl-L-methionine + 3,4-dihydroxy-5-all-trans-octaprenylbenzoate → S-Adenosyl-homocysteine + H+ + 3-(3,7,11,15,19,23-octamethyltetracosa-2,6,10,14,18,22-hexaenyl) -4-hydroxy-5-methoxy-benzoic acid  (cytosol)

3. RXN-9283, EC 4.1.1.-
   3-(3,7,11,15,19,23-octamethyltetracosa-2,6,10,14,18,22-hexaenyl) -4-hydroxy-5-methoxy-benzoic acid + H+ → CO2 + 2-Octaprenyl-6-methoxyphenol  (cytosol)

Subsystem: ubiquinol-8 biosynthesis (eukaryotic)